miBC2022_Pumilibacter_muris_CLA_AA_M08-draft (thh32/MiMiC2): stachyose degradation
Organism: an organism or community that the file does not name
39 reactions and 5 genes.

- UDP-N-acetylglucosamine <-> UDP-N-acetyl-D-galactosamine in the cytosol. UDP-N-acetyl-D-glucosamine 4-epimerase (EC 5.1.3.7), encoded by NODE_1_length_542186_cov_348.989008_93371_94387.
- H2O + Galactosylglycerol -> Glycerol + Galactose in the cytosol. Galactosylglycerol galactohydrolase (EC 3.2.1.22), encoded by NODE_6_length_177743_cov_364.781247_149322_151286.
- ATP + Galactose -> H+ + ADP + D-Galactose 1-phosphate in the cytosol. ATP:D-galactose 1-phosphotransferase (EC 2.7.1.6), encoded by NODE_1_length_542186_cov_348.989008_92262_93329.
- UTP + D-Galactose 1-phosphate <-> PPi + UDP-galactose in the cytosol. UTP:alpha-D-galactose-1-phosphate uridylyltransferase (EC 2.7.7.64, 2.7.7.10), no gene assigned.
- UDP-glucose <-> UDP-galactose in the cytosol. UDPglucose 4-epimerase (EC 5.1.3.2), encoded by NODE_1_length_542186_cov_348.989008_93371_94387.
- UDP-glucose + D-Galactose 1-phosphate <-> Glucose-1-phosphate + UDP-galactose in the cytosol. UDPglucose:alpha-D-galactose-1-phosphate uridylyltransferase (EC 2.7.7.12), encoded by NODE_5_length_212698_cov_356.816241_38863_37370.
- Glucose-1-phosphate + UTP <-> PPi + UDP-glucose in the cytosol. UTP:alpha-D-glucose-1-phosphate uridylyltransferase (EC 2.7.7.64, 2.7.7.9), encoded by NODE_11_length_57146_cov_369.013037_50856_51716.
- H2O + Galactinol -> Galactose + L-Inositol in the cytosol. 3-O-alpha-D-Galactosyl-1D-myo-inositol galactohydrolase (EC 3.2.1.22), encoded by NODE_6_length_177743_cov_364.781247_149322_151286.
- H2O + Epimelibiose -> Galactose + D-Mannose in the cytosol. Epimelibiose galactohydrolase (EC 3.2.1.22), encoded by NODE_6_length_177743_cov_364.781247_149322_151286.
- H2O + Melibiitol -> Galactose + Sorbitol in the cytosol. Melibiitol galactohydrolase (EC 3.2.1.22), encoded by NODE_6_length_177743_cov_364.781247_149322_151286.
- dTDPglucose <-> dTDP-galactose in the cytosol. dTDPglucose 4-epimerase (EC 5.1.3.2), encoded by NODE_1_length_542186_cov_348.989008_93371_94387.
- H2O + Stachyose -> Melitose + Galactose in the cytosol. a-galactosidase (stachyose) (EC 3.2.1.22), encoded by NODE_6_length_177743_cov_364.781247_149322_151286.
- H2O + Melitose -> Sucrose + Galactose in the cytosol. Raffinose galactohydrolase (EC 3.2.1.22), encoded by NODE_6_length_177743_cov_364.781247_149322_151286.
- H2O + Melitose -> Sucrose + beta D-Galactose in the cytosol. Raffinose galactohydrolase (EC 3.2.1.22), encoded by NODE_6_length_177743_cov_364.781247_149322_151286.
- ATP + beta D-Galactose -> H+ + ADP + D-Galactose 1-phosphate in the cytosol. ATP:D-galactose 1-phosphotransferase (EC 2.7.1.6), encoded by NODE_1_length_542186_cov_348.989008_92262_93329.
- H2O + Melitose -> Sucrose + alpha-D-Galactose in the cytosol. Raffinose galactohydrolase (EC 3.2.1.22), encoded by NODE_6_length_177743_cov_364.781247_149322_151286.
- ATP + alpha-D-Galactose -> H+ + ADP + D-Galactose 1-phosphate in the cytosol. ATP:D-galactose 1-phosphotransferase (EC 2.7.1.6), encoded by NODE_1_length_542186_cov_348.989008_92262_93329.
- H2O + Digalactosylceramide <-> Galactose + Cerebroside in the cytosol. alpha-galactosidase, putative / melibiase, putative / alpha-D-galactoside galactohydrolase, putative (EC 3.2.1.22), encoded by NODE_6_length_177743_cov_364.781247_149322_151286.
- H2O + DGDG <-> Galactose + MGDG in the cytosol. alpha-galactosidase, putative / melibiase, putative / alpha-D-galactoside galactohydrolase, putative (EC 3.2.1.22), encoded by NODE_6_length_177743_cov_364.781247_149322_151286.
- H2O + Manninotriose -> Galactose + Melibiose in the cytosol. rxn03838 (EC 3.2.1.22), encoded by NODE_6_length_177743_cov_364.781247_149322_151286.
- H2O + Melibiose -> D-Glucose + Galactose in the cytosol. melibiose galactohydrolase (EC 3.2.1.22), encoded by NODE_6_length_177743_cov_364.781247_149322_151286.
- H2O + Melibiose -> beta-D-Glucose + alpha-D-Galactose in the cytosol. alpha-D-galactosidase (EC 3.2.1.22), encoded by NODE_6_length_177743_cov_364.781247_149322_151286.
- H2O + Melibiose -> ALPHA-D-GLUCOSE + alpha-D-Galactose in the cytosol. melibiose galactohydrolase (EC 3.2.1.22), encoded by NODE_6_length_177743_cov_364.781247_149322_151286.
- H2O + Digalactosylceramide -> Galactose + Cerebroside in the cytosol. Digalactosylceramide galactohydrolase (EC 3.2.1.22), encoded by NODE_6_length_177743_cov_364.781247_149322_151286.
- H2O + DGDG -> Galactose + MGDG in the cytosol. Digalactosyl-diacylglycerol galactohydrolase (EC 3.2.1.22), encoded by NODE_6_length_177743_cov_364.781247_149322_151286.
- H2O + Galactosylglycerol -> Glycerol + beta D-Galactose in the cytosol. Galactosylglycerol galactohydrolase (EC 3.2.1.22), encoded by NODE_6_length_177743_cov_364.781247_149322_151286.
- H2O + Galactosylglycerol -> Glycerol + alpha-D-Galactose in the cytosol. Galactosylglycerol galactohydrolase (EC 3.2.1.22), encoded by NODE_6_length_177743_cov_364.781247_149322_151286.
- H2O + Galactinol -> L-Inositol + beta D-Galactose in the cytosol. 1-alpha-D-Galactosyl-myo-inositol galactohydrolase (EC 3.2.1.22), encoded by NODE_6_length_177743_cov_364.781247_149322_151286.
- H2O + Galactinol -> L-Inositol + alpha-D-Galactose in the cytosol. 1-alpha-D-Galactosyl-myo-inositol galactohydrolase (EC 3.2.1.22), encoded by NODE_6_length_177743_cov_364.781247_149322_151286.
- H2O + Epimelibiose -> alpha-D-Galactose + ALPHA-D-MANNOSE in the cytosol. Epimelibiose galactohydrolase (EC 3.2.1.22), encoded by NODE_6_length_177743_cov_364.781247_149322_151286.
- H2O + Melibiitol -> Sorbitol + beta D-Galactose in the cytosol. Melibiitol galactohydrolase (EC 3.2.1.22), encoded by NODE_6_length_177743_cov_364.781247_149322_151286.
- H2O + Melibiitol -> Sorbitol + alpha-D-Galactose in the cytosol. Melibiitol galactohydrolase (EC 3.2.1.22), encoded by NODE_6_length_177743_cov_364.781247_149322_151286.
- H2O + Stachyose -> Melitose + beta D-Galactose in the cytosol. R03634 (EC 3.2.1.22), encoded by NODE_6_length_177743_cov_364.781247_149322_151286.
- H2O + Stachyose -> Melitose + alpha-D-Galactose in the cytosol. R03634 (EC 3.2.1.22), encoded by NODE_6_length_177743_cov_364.781247_149322_151286.
- H2O + Digalactosylceramide -> beta D-Galactose + Cerebroside in the cytosol. Digalactosylceramide galactohydrolase (EC 3.2.1.22), encoded by NODE_6_length_177743_cov_364.781247_149322_151286.
- H2O + Digalactosylceramide -> Cerebroside + alpha-D-Galactose in the cytosol. Digalactosylceramide galactohydrolase (EC 3.2.1.22), encoded by NODE_6_length_177743_cov_364.781247_149322_151286.
- H2O + 2,3-Di-O-acyl-1-O-(6-O-alpha-D-galactosyl-beta-D-galactosyl)-D- glycerol -> beta D-Galactose + MGDG in the cytosol. Digalactosyl-diacylglycerol galactohydrolase (EC 3.2.1.22), encoded by NODE_6_length_177743_cov_364.781247_149322_151286.
- H2O + 2,3-Di-O-acyl-1-O-(6-O-alpha-D-galactosyl-beta-D-galactosyl)-D- glycerol -> MGDG + alpha-D-Galactose in the cytosol. Digalactosyl-diacylglycerol galactohydrolase (EC 3.2.1.22), encoded by NODE_6_length_177743_cov_364.781247_149322_151286.
- H2O + Manninotriose -> Melibiose + alpha-D-Galactose in the cytosol. R05549 (EC 3.2.1.22), encoded by NODE_6_length_177743_cov_364.781247_149322_151286.